# Nucleotide metabolism - Corynebacterium bovis
KEGG pathway cbov01232
Organism: Corynebacterium bovis (Prokaryotes > Bacteria > Actinomycetota > Corynebacterium)
Genes are placed on KEGG's reference pathway by orthology. The organism may not use every step.
Only part of this genome's gene assignments is listed here.
Class: Pathway map

## Deoxyribonucleotide biosynthesis, ADP/GDP/CDP/UDP => dATP/dGTP/dCTP/dUTP (module M00053, complete in this genome)
Step 1: ADP => dADP. dADP + Thioredoxin disulfide + H2O <=> Thioredoxin + ADP (R02017, EC 1.17.4.1). Catalysed by ribonucleoside-diphosphate reductase alpha chain: nrdE2 (CBOVI_07920); ribonucleoside-diphosphate reductase beta chain: nrdF1 (CBOVI_00555), nrdF2 (CBOVI_07910).
Step 2: dADP <=> dATP. ATP + dADP <=> ADP + dATP (R01137, EC 2.7.4.6). Catalysed by nucleoside-diphosphate kinase: ndk (CBOVI_07605).
Step 3: New starting compound: GDP => dGDP. dGDP + Thioredoxin disulfide + H2O <=> GDP + Thioredoxin (R02019, EC 1.17.4.1). Catalysed by ribonucleoside-diphosphate reductase alpha chain: nrdE2; ribonucleoside-diphosphate reductase beta chain: nrdF1, nrdF2.
Step 4: dGDP <=> dGTP. ATP + dGDP <=> ADP + dGTP (R01857, EC 2.7.4.6). Catalysed by nucleoside-diphosphate kinase: ndk.
Step 5: New starting compound: CDP => dCDP. dCDP + Thioredoxin disulfide + H2O <=> Thioredoxin + CDP (R02024, EC 1.17.4.1). Catalysed by ribonucleoside-diphosphate reductase alpha chain: nrdE2; ribonucleoside-diphosphate reductase beta chain: nrdF1, nrdF2.
Step 6: dCDP <=> dCTP. ATP + dCDP <=> ADP + dCTP (R02326, EC 2.7.4.6). Catalysed by nucleoside-diphosphate kinase: ndk.
Step 7: New starting compound: UDP <=> dUDP. dUDP + Thioredoxin disulfide + H2O <=> Thioredoxin + UDP (R02018, EC 1.17.4.1). Catalysed by ribonucleoside-diphosphate reductase alpha chain: nrdE2; ribonucleoside-diphosphate reductase beta chain: nrdF1, nrdF2.
Step 8: dUDP <=> dUTP. ATP + dUDP <=> ADP + dUTP (R02331, EC 2.7.4.6). Catalysed by nucleoside-diphosphate kinase: ndk.

## Pyrimidine deoxyribonucleotide biosynthesis, UDP => dTTP (module M00938, complete in this genome)
Step 1: UDP <=> dUDP. Reaction R02018 (nrdE2, nrdF1, nrdF2), as in step 7 of module M00053.
Step 2: dUDP <=> dUTP. Reaction R02331 (ndk), as in step 8 of module M00053.
Step 3: dUTP => dUMP. dUTP + H2O <=> dUMP + Diphosphate (R02100, EC 3.6.1.23). Catalysed by dUTP diphosphatase: dut (CBOVI_04980).
Step 4: dUMP => dTMP. dUMP + 5,10-Methylenetetrahydrofolate <=> Dihydrofolate + dTMP (R02101, EC 2.1.1.45). Catalysed by thymidylate synthase: thyA (CBOVI_08150). Alternatively: 5,10-Methylenetetrahydrofolate + dUMP + NADPH + H+ <=> Tetrahydrofolate + dTMP + NADP+ (R06613, EC 2.1.1.148). Catalysed by thymidylate synthase (FAD): thyX (CBOVI_04700).
Step 5: dTMP => dTDP. ATP + dTMP <=> ADP + dTDP (R02094, EC 2.7.4.9). Catalysed by dTMP kinase: tmk (CBOVI_02770).
Step 6: dTDP <=> dTTP. ATP + dTDP <=> ADP + dTTP (R02093, EC 2.7.4.6). Catalysed by nucleoside-diphosphate kinase: ndk.

## Guanine ribonucleotide biosynthesis, IMP => GDP,GTP (module M00050, complete in this genome)
Step 1: IMP => Xanthosine 5'-phosphate. IMP + NAD+ + H2O <=> Xanthosine 5'-phosphate + NADH + H+ (R01130, EC 1.1.1.205). Catalysed by IMP dehydrogenase: guaB (CBOVI_02275), CBOVI_02280.
Step 2: Xanthosine 5'-phosphate => GMP. ATP + Xanthosine 5'-phosphate + Ammonia <=> AMP + Diphosphate + GMP (R01230, EC 6.3.5.2). Catalysed by GMP synthase (glutamine-hydrolysing): guaA1 (CBOVI_00810), guaA2 (CBOVI_02290), guaA3 (CBOVI_05580). Alternatively: ATP + Xanthosine 5'-phosphate + L-Glutamine + H2O <=> AMP + Diphosphate + GMP + L-Glutamate (R01231, EC 6.3.5.2). Catalysed by GMP synthase (glutamine-hydrolysing): guaA1, guaA2, guaA3.
Step 3: GMP <=> GDP. ATP + GMP <=> ADP + GDP (R00332, EC 2.7.4.8). Catalysed by guanylate kinase: gmk (CBOVI_05370).
Step 4: GDP <=> GTP. ATP + GDP <=> ADP + GTP (R00330, EC 2.7.4.6). Catalysed by nucleoside-diphosphate kinase: ndk.

## Pyrimidine ribonucleotide biosynthesis, UMP => UDP/UTP,CDP/CTP (module M00052, complete in this genome)
Step 1: UMP <=> UDP. ATP + UMP <=> ADP + UDP (R00158, EC 2.7.4.22). Catalysed by uridylate kinase: pyrH (CBOVI_04530).
Step 2: UDP <=> UTP. ATP + UDP <=> ADP + UTP (R00156, EC 2.7.4.6). Catalysed by nucleoside-diphosphate kinase: ndk.
Step 3: UTP => CTP. ATP + UTP + Ammonia <=> ADP + Orthophosphate + CTP (R00571, EC 6.3.4.2). Catalysed by CTP synthase: pyrG (CBOVI_06105). Alternatively: ATP + UTP + L-Glutamine + H2O <=> ADP + Orthophosphate + CTP + L-Glutamate (R00573, EC 6.3.4.2). Catalysed by CTP synthase: pyrG.
Step 4: CTP <=> CDP. ATP + CDP <=> ADP + CTP (R00570, EC 2.7.4.6). Catalysed by nucleoside-diphosphate kinase: ndk.

## Adenine ribonucleotide biosynthesis, IMP => ADP,ATP (module M00049, complete in this genome)
Step 1: IMP => N6-(1,2-Dicarboxyethyl)-AMP. GTP + IMP + L-Aspartate <=> GDP + Orthophosphate + N6-(1,2-Dicarboxyethyl)-AMP (R01135, EC 6.3.4.4). Catalysed by adenylosuccinate synthase: purA (CBOVI_09275).
Step 2: N6-(1,2-Dicarboxyethyl)-AMP => AMP. N6-(1,2-Dicarboxyethyl)-AMP <=> Fumarate + AMP (R01083, EC 4.3.2.2). Catalysed by adenylosuccinate lyase: purB (CBOVI_08600).
Step 3: AMP <=> ADP. ATP + AMP <=> 2 ADP (R00127, EC 2.7.4.3). Catalysed by adenylate kinase: adk (CBOVI_02075).
Step 4: ADP <=> ATP. ATP + NDP <=> ADP + Nucleoside triphosphate (R00331, EC 2.7.4.6). Catalysed by nucleoside-diphosphate kinase: ndk.

## Adenine ribonucleotide degradation, AMP => Urate (module M00958, partly present)
Step 1: AMP => IMP. Reaction R00181.
Step 2: IMP => Inosine. IMP + H2O <=> Inosine + Orthophosphate (R01126, EC 3.1.3.5). Catalysed by 5'-nucleotidase: nagD (CBOVI_07055).
Step 3: From the substrate of step 1: AMP => Adenosine. AMP + H2O <=> Adenosine + Orthophosphate (R00183, EC 3.1.3.5). Catalysed by 5'-nucleotidase: nagD.
Step 4: Adenosine => Inosine. Adenosine + H2O <=> Inosine + Ammonia (R01560, EC 3.5.4.4). Catalysed by adenosine deaminase: CBOVI_02460; purine-nucleoside/S-methyl-5'-thioadenosine phosphorylase / adenosine deaminase: yfiH (CBOVI_06620).
Step 5: Inosine <=> Hypoxanthine. Inosine + Orthophosphate <=> Hypoxanthine + alpha-D-Ribose 1-phosphate (R01863, EC 2.4.2.1). Catalysed by purine-nucleoside phosphorylase: punA (CBOVI_02555); purine-nucleoside/S-methyl-5'-thioadenosine phosphorylase / adenosine deaminase: yfiH.
Step 6: Hypoxanthine => Xanthine. Reaction R01768 or R01769.
Step 7: Xanthine => Urate. Reaction R02103 or R02107.

## Guanine ribonucleotide degradation, GMP => Urate (module M00959, partly present)
Step 1: GMP => Guanosine. GMP + H2O <=> Guanosine + Orthophosphate (R01227, EC 3.1.3.5). Catalysed by 5'-nucleotidase: nagD.
Step 2: Guanosine <=> Guanine. Guanosine + Orthophosphate <=> Guanine + alpha-D-Ribose 1-phosphate (R02147, EC 2.4.2.1). Catalysed by purine-nucleoside phosphorylase: punA; purine-nucleoside/S-methyl-5'-thioadenosine phosphorylase / adenosine deaminase: yfiH.
Step 3: Guanine => Xanthine. Reaction R01676.
Step 4: Xanthine => Urate. Reaction R02103 or R02107.

## Further reactions
- Adenine <=> AMP. AMP + Diphosphate <=> Adenine + 5-Phospho-alpha-D-ribose 1-diphosphate (R00190, EC 2.4.2.7). Catalysed by adenine phosphoribosyltransferase: apt (CBOVI_05190).
- Hypoxanthine => IMP. IMP + Diphosphate <=> Hypoxanthine + 5-Phospho-alpha-D-ribose 1-diphosphate (R01132, EC 2.4.2.8). Catalysed by hypoxanthine phosphoribosyltransferase: hpt (CBOVI_08885).
- dGTP => Deoxyguanosine. dGTP + H2O <=> Deoxyguanosine + Triphosphate (R01856, EC 3.1.5.1). Catalysed by dGTPase: dgt (CBOVI_07170).
- dGMP => Deoxyguanosine. dGMP + H2O <=> Deoxyguanosine + Orthophosphate (R01968, EC 3.1.3.5). Catalysed by 5'-nucleotidase: nagD.
- Deoxyguanosine <=> Guanine. Deoxyguanosine + Orthophosphate <=> Guanine + 2-Deoxy-D-ribose 1-phosphate (R01969, EC 2.4.2.1). Catalysed by purine-nucleoside phosphorylase: punA.
- Guanine => GMP. GMP + Diphosphate <=> Guanine + 5-Phospho-alpha-D-ribose 1-diphosphate (R01229, EC 2.4.2.8). Catalysed by hypoxanthine phosphoribosyltransferase: hpt.
- dGMP <=> dGDP. ATP + dGMP <=> ADP + dGDP (R02090, EC 2.7.4.8). Catalysed by guanylate kinase: gmk.
- Uracil => UMP. UMP + Diphosphate <=> Uracil + 5-Phospho-alpha-D-ribose 1-diphosphate (R00966, EC 2.4.2.9). Catalysed by uracil phosphoribosyltransferase: upp (CBOVI_02540); pyrimidine operon attenuation protein / uracil phosphoribosyltransferase: pyrR (CBOVI_05335).
- UMP => Uridine. UMP + H2O <=> Uridine + Orthophosphate (R00963, EC 3.1.3.5). Catalysed by 5'-nucleotidase: nagD.
- Uridine => Uracil. Uridine + H2O <=> Uracil + D-Ribose (R01080, EC 3.2.2.3). Catalysed by inosine/uridine nucleosidase: rihA (CBOVI_10445).
- CMP => Cytidine. CMP + H2O <=> Cytidine + Orthophosphate (R00511, EC 3.1.3.5). Catalysed by 5'-nucleotidase: nagD.
- CMP <=> CDP. ATP + CMP <=> ADP + CDP (R00512, EC 2.7.4.25). Catalysed by CMP/dCMP kinase: cmk (CBOVI_06070).
- dUMP => dUDP. ATP + dUMP <=> ADP + dUDP (R02098, EC 2.7.4.9). Catalysed by dTMP kinase: tmk.
- dUMP => Deoxyuridine. dUMP + H2O <=> Deoxyuridine + Orthophosphate (R02102, EC 3.1.3.5). Catalysed by 5'-nucleotidase: nagD.
- dCMP => Deoxycytidine. dCMP + H2O <=> Deoxycytidine + Orthophosphate (R01664, EC 3.1.3.5). Catalysed by 5'-nucleotidase: nagD.
- dCMP <=> dCDP. ATP + dCMP <=> ADP + dCDP (R01665, EC 2.7.4.25). Catalysed by CMP/dCMP kinase: cmk.
- dCTP => dUTP. dCTP + H2O <=> dUTP + Ammonia (R02325, EC 3.5.4.13). Catalysed by dCTP deaminase: dcd (CBOVI_09555).
- dTMP => Thymidine. dTMP + H2O <=> Thymidine + Orthophosphate (R01569, EC 3.1.3.5). Catalysed by 5'-nucleotidase: nagD.
- dTTP => dTMP. dTTP + H2O <=> dTMP + Diphosphate (R11323, EC 3.6.1.-). Catalysed by nucleoside triphosphate pyrophosphatase: yceF (CBOVI_02600).
- Inosine => Hypoxanthine. Inosine + H2O <=> Hypoxanthine + D-Ribose (R01770, EC 3.2.2.1, 3.2.2.2). Catalysed by purine nucleosidase: rihB (CBOVI_09240); inosine/uridine nucleosidase: rihA.
- Adenosine => Adenine. Adenosine + H2O <=> Adenine + D-Ribose (R01245, EC 3.2.2.1). Catalysed by purine nucleosidase: rihB.
- Adenosine <=> Adenine. Adenosine + Orthophosphate <=> Adenine + alpha-D-Ribose 1-phosphate (R01561, EC 2.4.2.1). Catalysed by purine-nucleoside phosphorylase: punA; purine-nucleoside/S-methyl-5'-thioadenosine phosphorylase / adenosine deaminase: yfiH.
- Xanthine => Xanthosine 5'-phosphate. Xanthosine 5'-phosphate + Diphosphate <=> Xanthine + 5-Phospho-alpha-D-ribose 1-diphosphate (R02142, EC 2.4.2.8). Catalysed by hypoxanthine phosphoribosyltransferase: hpt.
- Xanthosine 5'-phosphate => Xanthosine. Xanthosine 5'-phosphate + H2O <=> Xanthosine + Orthophosphate (R02719, EC 3.1.3.5). Catalysed by 5'-nucleotidase: nagD.
- Xanthosine => Xanthine. Xanthosine + H2O <=> Xanthine + D-Ribose (R02143, EC 3.2.2.1). Catalysed by purine nucleosidase: rihB.
- Xanthosine <=> Xanthine. Xanthosine + Orthophosphate <=> Xanthine + alpha-D-Ribose 1-phosphate (R02297, EC 2.4.2.1). Catalysed by purine-nucleoside phosphorylase: punA.
- UTP => UMP. UTP + H2O <=> UMP + Diphosphate (R00662, EC 3.6.1.-). Catalysed by nucleoside triphosphate pyrophosphatase: yceF.
- CTP => CMP. CTP + H2O <=> CMP + Diphosphate (R00515, EC 3.6.1.-). Catalysed by nucleoside triphosphate pyrophosphatase: yceF.
- Guanosine => Guanine. Guanosine + H2O <=> Guanine + D-Ribose (R01677, EC 3.2.2.1). Catalysed by purine nucleosidase: rihB.
- XTP => Xanthosine 5'-phosphate. XTP + H2O <=> Xanthosine 5'-phosphate + Diphosphate (R02720, EC 3.6.1.66). Catalysed by XTP/dITP diphosphohydrolase: CBOVI_07840.
- dIDP <=> dITP. ATP + dIDP <=> ADP + dITP (R03530, EC 2.7.4.6). Catalysed by nucleoside-diphosphate kinase: ndk.
- dITP => 2'-Deoxyinosine 5'-phosphate. dITP + H2O <=> 2'-Deoxyinosine 5'-phosphate + Diphosphate (R03531, EC 3.6.1.66). Catalysed by XTP/dITP diphosphohydrolase: CBOVI_07840.
- 2'-Deoxyinosine 5'-phosphate => Deoxyinosine. 2'-Deoxyinosine 5'-phosphate + H2O <=> Deoxyinosine + Orthophosphate (R12958, EC 3.1.3.5). Catalysed by 5'-nucleotidase: nagD.
- Deoxyinosine <=> Hypoxanthine. Deoxyinosine + Orthophosphate <=> Hypoxanthine + 2-Deoxy-D-ribose 1-phosphate (R02748, EC 2.4.2.1). Catalysed by purine-nucleoside phosphorylase: punA.
- IDP <=> ITP. ATP + IDP <=> ADP + ITP (R00722, EC 2.7.4.6). Catalysed by nucleoside-diphosphate kinase: ndk.
- dAMP <=> dADP. ATP + dAMP <=> ADP + dADP (R01547, EC 2.7.4.3). Catalysed by adenylate kinase: adk.
- dAMP => Deoxyadenosine. dAMP + H2O <=> Deoxyadenosine + Orthophosphate (R02088, EC 3.1.3.5). Catalysed by 5'-nucleotidase: nagD.
- Deoxyadenosine => Deoxyinosine. Deoxyadenosine + H2O <=> Deoxyinosine + Ammonia (R02556, EC 3.5.4.4). Catalysed by adenosine deaminase: CBOVI_02460.
- Deoxyadenosine <=> Adenine. Deoxyadenosine + Orthophosphate <=> Adenine + 2-Deoxy-D-ribose 1-phosphate (R02557, EC 2.4.2.1). Catalysed by purine-nucleoside phosphorylase: punA.

## Modules complete in this genome
- Adenine ribonucleotide biosynthesis, IMP => ADP,ATP (M00049)
- Guanine ribonucleotide biosynthesis, IMP => GDP,GTP (M00050)
- Pyrimidine ribonucleotide biosynthesis, UMP => UDP/UTP,CDP/CTP (M00052)
- Deoxyribonucleotide biosynthesis, ADP/GDP/CDP/UDP => dATP/dGTP/dCTP/dUTP (M00053)
- Pyrimidine deoxyribonucleotide biosynthesis, UDP => dTTP (M00938)
